Phospholipid Biosynthesis CL(14:0/19:0cycw7/14:0/17:0cycw7) (SMP0626074)

Organism: Escherichia coli (strain SE11)
Category: Metabolite Pathway / Metabolic
Propagated by homology from SMP0001066

Summary
Phospholipids are membrane components in E. coli. The major phospholipids of E. coli are phosphatidylethanolamine, phosphatidylglycerol, and cardiolipin. All phospholipids contain sn-glycerol-3-phosphate esterified with fatty acids at the sn-1 and sn-2 positions. The reaction starts from a glycerone phosphate (dihydroxyacetone phosphate) produced in glycolysis. The glycerone phosphate is transformed into an sn-glycerol 3-phosphate (glycerol 3 phosphate) by NADPH-driven glycerol-3-phosphate dehydrogenase. sn-Glycerol 3-phosphate is transformed to a 1-acyl-sn-glycerol 3-phosphate (lysophosphatidic acid). This can be achieved by an sn-glycerol-3-phosphate acyltransferase that interacts either with a long-chain acyl-CoA or with an acyl-[acp]. The 1-acyl-sn-glycerol 3-phosphate is transformed into a 1,2-diacyl-sn-glycerol 3-phosphate (phosphatidic acid) through a 1-acylglycerol-3-phosphate O-acyltransferase. This compound is then converted into a CPD-diacylglycerol through a CTP phosphatidate cytididyltransferase. CPD-diacylglycerol can be transformed either into an L-1-phosphatidylserine or an L-1-phosphatidylglycerol-phosphate through a phosphatidylserine synthase or a phosphatidylglycerophosphate synthase, respectively. The L-1-phosphatidylserine transforms into L-1-phosphatidylethanolamine through a phosphatidylserine decarboxylase. On the other hand, L-1-phosphatidylglycerol-phosphate gets transformed into an L-1-phosphatidyl-glycerol through a phosphatidylglycerophosphatase. These 2 products combine to produce a cardiolipin and an ethanolamine. The L-1 phosphatidyl-glycerol can also interact with cardiolipin synthase resulting in a glycerol and a cardiolipin.

Reactions among these elements
1. acyl-[acp]  + Glycerol 3-phosphate => a holo-[acyl-carrier protein] + LysoPA(14:0/0:0); catalyst: glycerol-3-phosphate acyltransferase
2. PG(14:0/17:0cycw7) + PE(14:0/19:0cycw7) => Ethanolamine + CL(14:0/19:0cycw7/14:0/17:0cycw7); catalyst: cardiolipin synthase c
3. Tetradecanoyl-CoA  + Glycerol 3-phosphate => Coenzyme A + LysoPA(14:0/0:0); catalyst: Glycerol-3-phosphate acyltransferase, glycerol-3-phosphate acyltransferase

Proteins
Phosphoglucosamine mutase; 1-acyl-sn-glycerol-3-phosphate acyltransferase; Glycerol-3-phosphate acyltransferase; Phosphatidate cytidylyltransferase; Cardiolipin synthase C; ABC transporter; CDP-diacylglycerol--glycerol-3-phosphate 3-phosphatidyltransferase; Phosphatidylglycerophosphatase A; Cardiolipin synthase B; Cardiolipin synthase A; Pyruvate dehydrogenase

Genes in the diagram
glmM, ECSE_3301, plsB, ECSE_1492, clsC, ECSE_2715, pgsA, ECSE_0899, ECSE_0440, clsB, clsA

Metabolites
11,12-Methyleneoctadecanoyl-CoA; ABC Transporter; acyl-[acp] ; a holo-[acyl-carrier protein]; Carbon dioxide; CDP-DG(14:0/17:0cycw7); CDP-DG(14:0/19:0cycw7); CL(14:0/19:0cycw7/14:0/17:0cycw7); Coenzyme A; Cytidine monophosphate; Cytidine triphosphate; Dihydroxyacetone phosphate; diphosphate; Ethanolamine; Glycerol; Glycerol 3-phosphate; Hydrogen Ion; L-Serine; LysoPA(14:0/0:0); NADP; NADPH; PA(14:0/19:0cycw7); PE(14:0/19:0cycw7); PG(14:0/17:0cycw7); PG(14:0/19:0cycw7); PGP(14:0/17:0cycw7); Phosphate; PS(14:0/19:0cycw7); Pyrophosphate; Tetradecanoyl-CoA ; Water